Drug metabolism in Moraxella catarrhalis 7169
Subsystem of AGORA2 Moraxella catarrhalis 7169, a genome-scale metabolic model of Moraxella catarrhalis 7169, version 2.01. It holds 5 reactions and 1 gene.
Reactions are grouped by the subsystem they have in other AGORA2 strains.

1. Chloramphenicol Microbiota nitroreduction
   Chloramphenicol + H+ + NADPH <-> H2O + NADP+ + Nitrosochloramphenicol  (cytoplasm)
   Genes: 857581.3.870.peg

2. Cytochrome Cbb3 oxidase (Ubiquinol), periplasmatic
   4 H+ [cytoplasm] + 0.5 O2 [cytoplasm] + Ubiquinol-8 [cytoplasm] -> H2O [cytoplasm] + 4 H+ [periplasm] + Ubiquinone-8 [cytoplasm]

3. Clonazepam Microbiota nitroreduction
   Clonazepam + 3 H+ + 3 NADPH <-> 7-Aminoclonazepam + 2 H2O + 3 NADP+  (cytoplasm)
   Genes: 857581.3.870.peg

4. Nitrazepam Microbiota nitroreduction
   3 H+ + 3 NADPH + Nitrazepam, Benzalin, Neozepam <-> 7-Amino Nitrozepam + 2 H2O + 3 NADP+  (cytoplasm)
   Genes: 857581.3.870.peg

5. NAD(P) transhydrogenase, periplasmatic, EC 1.6.1.1
   2 H+ [periplasm] + NADH [cytoplasm] + NADP+ [cytoplasm] -> 2 H+ [cytoplasm] + NAD+ [cytoplasm] + NADPH [cytoplasm]